AGORA2 Klebsiella pneumoniae subsp pneumoniae KPNIH1: Squalene and cholesterol synthesis
Organism: Klebsiella pneumoniae subsp pneumoniae KPNIH1
4 reactions and 9 genes.
Reactions are grouped by the subsystem they have in other AGORA2 strains.

1. Diphosphomevalonate Decarboxylase, Cytosol
   (R)-5-Diphosphomevalonate + ATP -> ADP + CO2 + Isopentenyl diphosphate + phosphate  (cytoplasm)
   Genes: WP_002884329.1

2. Isopentenyl-Diphosphate D-Isomerase, EC 5.3.3.2
   Isopentenyl diphosphate <-> Dimethylallyl diphosphate  (cytoplasm)
   Genes: WP_002916298.1 or KPNIH1_RS22570

3. (2E,6E)-farnesyl-diphosphate diphosphate-lyase(alpha-farnesene-forming)
   Farnesyl diphosphate <-> alpha-Farnesene + Diphosphate  (cytoplasm)
   Genes: WP_002913342.1 or KPNIH1_RS19100

4. Mevalonate Kinase (ATP) Cytosol
   ATP + (R)-mevalonate -> (R)-5-phosphonatomevalonate(3-) + ADP + H+  (cytoplasm)
   Genes: KPNIH1_RS06935 or WP_004151801.1 or WP_002890286.1 or WP_004151053.1

Genes: WP_002884329.1, WP_002913342.1, KPNIH1_RS19100, WP_002916298.1, KPNIH1_RS22570, KPNIH1_RS06935, WP_004151801.1, WP_002890286.1, WP_004151053.1